MetaCyc:L-leucine biosynthesis in an organism or community that the file does not name
Subsystem of Model Exported from COBRA Toolbox (emilpaulitz/PCM), a genome-scale metabolic model of an organism or community that the file does not name. It holds 11 reactions and 7 genes.

1. L-Leucine:2-oxoglutarate aminotransferase (R01090), EC 2.6.1.42
   alpha-Ketoglutarate, 2-Oxoglutarate + L-Leucine -> Glutamate + 4-Methyl-2-oxopentanoate  (chloroplast)
   Genes: ATYo_0_3G44970

2. L-Leucine:2-oxoglutarate aminotransferase (reversible) (R01090_REV), EC 2.6.1.42
   Glutamate + 4-Methyl-2-oxopentanoate -> alpha-Ketoglutarate, 2-Oxoglutarate + L-Leucine  (chloroplast)
   Genes: ATYo_0_3G44970

3. acetyl-CoA:3-methyl-2-oxobutanoate C-acetyltransferase (thioester-hydrolysing, carboxymethyl-forming); (R01213_EXP_1), EC 2.3.3.13
   H2O, water + [FA0705] CoA 2:0 [Acetyl coenzyme A] + 3-Methyl-2-oxobutanoate -> H+, proton + alpha-Isopropylmalate + CoA  (chloroplast)
   Genes: ATYo_0_1G27420

4. 2-Isopropylmalate hydro-lyase (R03968), EC 4.2.1.33
   2 H+, proton + alpha-Isopropylmalate -> H2O, water + 2-Isopropylmaleate  (chloroplast)
   Genes: ATYo_0_2G41560 and ATYo_0_4G20510

5. acetyl-CoA:3-methyl-2-oxobutanoate C-acetyltransferase (thioester-hydrolysing, carboxymethyl-forming); (R01213_EXP_2), EC 2.3.3.13
   H2O, water + [FA0705] CoA 2:0 [Acetyl coenzyme A] + 3-Methyl-2-oxobutanoate -> H+, proton + alpha-Isopropylmalate + CoA  (chloroplast)
   Genes: ATYo_0_1G66430

6. 3-Isopropylmalate hydro-lyase (R04001), EC 4.2.1.33
   2 H+, proton + (2R,3S)-3-Isopropylmalate -> H2O, water + 2-Isopropylmaleate  (chloroplast)
   Genes: ATYo_0_2G41560 and ATYo_0_4G20510

7. acetyl-CoA:3-methyl-2-oxobutanoate C-acetyltransferase (thioester-hydrolysing, carboxymethyl-forming); (R01213_EXP_3), EC 2.3.3.13
   H2O, water + [FA0705] CoA 2:0 [Acetyl coenzyme A] + 3-Methyl-2-oxobutanoate -> H+, proton + alpha-Isopropylmalate + CoA  (chloroplast)
   Genes: ATYo_0_5G29750

8. (2R,3S)-3-isopropylmalate:NAD+ oxidoreductase (R04426), EC 1.1.1.85
   H+, proton + (2R,3S)-3-Isopropylmalate + NAD+ -> NADH + (2S)-2-Isopropyl-3-oxosuccinate  (chloroplast)
   Genes: ATYo_0_1G72680

9. 2-Oxo-4-methyl-3-carboxypentanoate decarboxylation (R01652), EC 1.1.1.85
   (2S)-2-Isopropyl-3-oxosuccinate -> H+, proton + 4-Methyl-2-oxopentanoate + CO2, carbon dioxide  (chloroplast)
   Genes: ATYo_0_1G72680

10. 2-Isopropylmalate hydro-lyase (reversible) (R03968_REV), EC 4.2.1.33
   H2O, water + 2-Isopropylmaleate -> 2 H+, proton + alpha-Isopropylmalate  (chloroplast)
   Genes: ATYo_0_2G41560 and ATYo_0_4G20510

11. 3-Isopropylmalate hydro-lyase (reversible) (R04001_REV), EC 4.2.1.33
   H2O, water + 2-Isopropylmaleate -> 2 H+, proton + (2R,3S)-3-Isopropylmalate  (chloroplast)
   Genes: ATYo_0_2G41560 and ATYo_0_4G20510

Genes: ATYo_0_3G44970, ATYo_0_1G27420, ATYo_0_1G66430, ATYo_0_5G29750, ATYo_0_1G72680, ATYo_0_2G41560, ATYo_0_4G20510